Cardiolipin Biosynthesis CL(16:1(9Z)/18:1(9Z)/20:0/20:1(11Z)) (SMP0098858, PW099881)

Organism: Drosophila melanogaster
Category: Metabolite Pathway / Metabolic

Summary:
Cardiolipin (CL) is an important component of the inner mitochondrial membrane where it constitutes about 20% of the total lipid composition. It is essential for the optimal function of numerous enzymes that are involved in mitochondrial energy metabolism (Wikipedia). Cardiolipin biosynthesis occurs mainly in the mitochondria, but there also exists an alternative synthesis route for CDP-diacylglycerol that takes place in the endoplasmic reticulum. This second route may supplement this pathway. All membrane-localized enzymes are coloured dark green in the image. First, dihydroxyacetone phosphate (or glycerone phosphate) from glycolysis is used by the cytosolic enzyme glycerol-3-phosphate dehydrogenase [NAD(+)] to synthesize sn-glycerol 3-phosphate. Second, the mitochondrial outer membrane enzyme glycerol-3-phosphate acyltransferase esterifies an acyl-group to the sn-1 position of sn-glycerol 3-phosphate to form 1-acyl-sn-glycerol 3-phosphate (lysophosphatidic acid or LPA). Third, the enzyme 1-acyl-sn-glycerol-3-phosphate acyltransferase converts LPA into phosphatidic acid (PA or 1,2-diacyl-sn-glycerol 3-phosphate) by esterifying an acyl-group to the sn-2 position of the glycerol backbone. PA is then transferred to the inner mitochondrial membrane to continue cardiolipin synthesis. Fourth, magnesium-dependent phosphatidate cytidylyltransferase catalyzes the conversion of PA into CDP-diacylglycerol. Fifth, CDP-diacylglycerol--glycerol-3-phosphate 3-phosphatidyltransferase synthesizes phosphatidylglycerophosphate (PGP). Sixth, phosphatidylglycerophosphatase and protein-tyrosine phosphatase dephosphorylates PGP to form phosphatidylglycerol (PG). Last, cardiolipin synthase catalyzes the synthesis of cardiolipin by transferring a phosphatidyl group from a second CDP-diacylglycerol to PG. It requires a divalent metal cation cofactor.

Reactions and transport:
1. NADH + Dihydroxyacetone phosphate + Hydrogen Ion => NAD + Glycerol 3-phosphate; catalysed by Glycerol-3-phosphate dehydrogenase [NAD(+)], cytoplasmic (Gpdh)
2. Palmitoleyl-CoA + Glycerol 3-phosphate => Coenzyme A + LPA(16:1(9Z)/0:0); catalysed by BcDNA.GH07066 (mino)
3. LPA(16:1(9Z)/0:0) + Oleoyl-CoA => PA(16:1(9Z)/18:1(9Z)) + Coenzyme A; catalysed by 1-acyl-sn-glycerol-3-phosphate acyltransferase (Agpat1)
4. Transport: PA(16:1(9Z)/18:1(9Z)) [Mitochondrial Outer Membrane] => PA(16:1(9Z)/18:1(9Z)) [Mitochondrial Inner Membrane]
5. PA(16:1(9Z)/18:1(9Z)) + Cytidine triphosphate => Pyrophosphate + CDP-DG(16:1(9Z)/18:1(9Z)); catalysed by Phosphatidate cytidylyltransferase (CdsA-RA); EC 2.7.7.41
6. Glycerol 3-phosphate + CDP-DG(16:1(9Z)/18:1(9Z)) => Cytidine monophosphate + PGP(16:1(9Z)/18:1(9Z)); catalysed by CDP-diacylglycerol--glycerol-3-phosphate 3-phosphatidyltransferase (PL D); EC 2.7.8.5
7. Water + PGP(16:1(9Z)/18:1(9Z)) => PG(16:1(9Z)/18:1(9Z)) + Phosphate; catalysed by Phosphatidylglycerophosphatase and protein-tyrosine phosphatase 1 (PTPMT1)
8. CDP-DG(20:0/20:1(11Z)) + PG(16:1(9Z)/18:1(9Z)) => Cytidine monophosphate + CL(16:1(9Z)/18:1(9Z)/20:0/20:1(11Z)); catalysed by Probable cardiolipin synthase (CMP-forming) (CLS)

Linked pathways:
Glycolysis via Dihydroxyacetone phosphate

Proteins:
Phosphatidate cytidylyltransferase (CdsA-RA, B6IDT4); BcDNA.GH07066 (mino, Q9Y137); 1-acyl-sn-glycerol-3-phosphate acyltransferase (Agpat1, Q9VYJ4); Glycerol-3-phosphate dehydrogenase [NAD(+)], cytoplasmic (Gpdh, Q9VML0); CDP-diacylglycerol--glycerol-3-phosphate 3-phosphatidyltransferase (PL D, Q9VE36); Phosphatidylglycerophosphatase and protein-tyrosine phosphatase 1 (PTPMT1, Q9VCI6); Probable cardiolipin synthase (CMP-forming) (CLS, Q9VBN4)

Metabolites:
CDP-DG(16:1(9Z)/18:1(9Z)); CDP-DG(20:0/20:1(11Z)); CL(16:1(9Z)/18:1(9Z)/20:0/20:1(11Z)); Coenzyme A; Cytidine monophosphate; Cytidine triphosphate; Dihydroxyacetone phosphate; Glycerol 3-phosphate; Hydrogen Ion; LPA(16:1(9Z)/0:0); NAD; NADH; Oleoyl-CoA; PA(16:1(9Z)/18:1(9Z)); PG(16:1(9Z)/18:1(9Z)); PGP(16:1(9Z)/18:1(9Z)); Palmitoleyl-CoA; Phosphate; Pyrophosphate; Water

References:
PMID 21676256, PMID 22409430, PMID 21985965, PMID 10731132, PMID 12537568, PMID 12537572